One subsystem of MYb375 (Mvgnu/glyclact), a genome-scale metabolic model of an organism or community that the file does not name: 8 reactions and 2 genes.
The model file names no subsystems; reactions are grouped by the subsystem or pathway that their identifiers have in BiGG, VMH, KEGG or MetaCyc, so a group may be only a fragment of its pathway.

1. NADH hydratase
   H2O + NADH => (R)-NADHX  (cytosol)
   Genes: NOEGBLFC_03590 (can also be spontaneous)

2. NADHX epimerase
   Adenosine 5'-(3-{5-[(2S)-5-carbamoyl-2-hydroxy-3,4-dihydropyridin-1-yl]-5-deoxy-?-D-ribofuranosyl} dihydrogen diphosphate) <=> (R)-NADHX  (cytosol)
   Genes: NOEGBLFC_04545

3. NADH hydratase
   H2O + NADH => Adenosine 5'-(3-{5-[(2S)-5-carbamoyl-2-hydroxy-3,4-dihydropyridin-1-yl]-5-deoxy-?-D-ribofuranosyl} dihydrogen diphosphate)  (cytosol)
   Genes: NOEGBLFC_03590 (can also be spontaneous)

4. NADHX dehydratase
   ADP + Adenosine 5'-(3-{5-[(2S)-5-carbamoyl-2-hydroxy-3,4-dihydropyridin-1-yl]-5-deoxy-?-D-ribofuranosyl} dihydrogen diphosphate) => AMP + H+ + NADH + Phosphate  (cytosol)
   Genes: NOEGBLFC_04545

5. NADPH hydratase
   H2O + NADPH => (R)-NADPHX  (cytosol)
   Genes: NOEGBLFC_03590 (can also be spontaneous)

6. NADPHX epimerase
   (R)-NADPHX <=> (S)-NADPHX  (cytosol)
   Genes: NOEGBLFC_04545

7. NADPHX dehydratase
   ADP + (S)-NADPHX => AMP + H+ + NADPH + Phosphate  (cytosol)
   Genes: NOEGBLFC_04545

8. NADPH hydratase
   H2O + NADPH => (S)-NADPHX  (cytosol)
   Genes: NOEGBLFC_03590 (can also be spontaneous)

Subsystem: Metabolite Repair